One subsystem of MGYG000313261.gff (ParkinsonLab/ChickenGIT_modeling), a genome-scale metabolic model of an organism or community that the file does not name: 17 reactions and 1 gene.

1. Ethanol:NAD+ oxidoreductase, EC 1.1.1.1
   NAD + Ethanol <=> H+ + NADH + Acetaldehyde  (cytosol)
   Genes: MGYG000313261_28_13721_12576

2. Glycerol:NAD+ oxidoreductase, EC 1.1.1.1
   NAD + Glycerol <=> H+ + NADH + D-Glyceraldehyde  (cytosol)
   Genes: MGYG000313261_28_13721_12576

3. Retinol:NAD+ oxidoreductase, EC 1.1.1.1
   NAD + Retinol <=> H+ + NADH + Retinal  (cytosol)
   Genes: MGYG000313261_28_13721_12576

4. Propane-1,3-diol:NAD+ 1-oxidoreductase, EC 1.1.1.1
   H+ + NADH + Propanal <=> NAD + Optal  (cytosol)
   Genes: MGYG000313261_28_13721_12576

5. Phenylethylalcohol:NAD+ oxidoreductase, EC 1.1.1.1
   NAD + 2-phenylethanol <=> H+ + NADH + alpha-Tolualdehyde  (cytosol)
   Genes: MGYG000313261_28_13721_12576

6. 4-Hydroxyphenylethanol:NAD+ oxidoreductase, EC 1.1.1.1
   NAD + Tyrosol <=> H+ + NADH + 4-Hydroxyphenylacetaldehyde  (cytosol)
   Genes: MGYG000313261_28_13721_12576

7. rxn03282, EC 1.1.1.1
   NAD + 5beta-Cholestane-3alpha,7alpha,26-triol <=> H+ + NADH + 3alpha,7alpha-Dihydroxy-5beta-cholestan-26-al  (cytosol)
   Genes: MGYG000313261_28_13721_12576

8. 3,4-Dihydroxyphenylethyleneglycol:NAD+ oxidoreductase, EC 1.1.1.1
   NAD + 3,4-Dihydroxyphenylethyleneglycol <=> H+ + NADH + 3,4-Dihydroxymandelaldehyde  (cytosol)
   Genes: MGYG000313261_28_13721_12576

9. 3-Methylbutanol:NAD(P) oxidoreductase, EC 1.1.1.1
   NAD + Isoamyl alcohol <=> H+ + NADH + 3-Methylbutanal  (cytosol)
   Genes: MGYG000313261_28_13721_12576

10. 1-hydroxymethylnaphthalene:NAD+ oxidoreductase, EC 1.1.1.1
   NAD + 1-Naphthalenemethanol <=> H+ + NADH + 1-Naphthaldehyde  (cytosol)
   Genes: MGYG000313261_28_13721_12576

11. (2-naphthyl)methanol:NAD+ oxidoreductase, EC 1.1.1.1
   NAD + (2-Naphthyl)methanol <=> H+ + NADH + 2-Naphthaldehyde  (cytosol)
   Genes: MGYG000313261_28_13721_12576

12. Trichloroethanol:NAD+ oxidoreductase, EC 1.1.1.1
   H+ + NADH + Chloral hydrate => H2O + NAD + Trichloroethanol  (cytosol)
   Genes: MGYG000313261_28_13721_12576

13. alcophosphamide:NAD+ oxidoreductase, EC 1.1.1.1
   H+ + NADH + Aldophosphamide <=> NAD + Alcophosphamide  (cytosol)
   Genes: MGYG000313261_28_13721_12576

14. 2-phenyl-1,3-propanediol monocarbamate:NAD+ oxidoreductase, EC 1.1.1.1
   NAD + 2-Phenyl-1,3-propanediol monocarbamate <=> H+ + NADH + 3-Carbamoyl-2-phenylpropionaldehyde  (cytosol)
   Genes: MGYG000313261_28_13721_12576

15. 4-hydroxy-5-phenyltetrahydro-1,3-oxazin-2-one:NAD+ oxidoreductase, EC 1.1.1.1
   NAD + 4-Hydroxy-5-phenyltetrahydro-1,3-oxazin-2-one <=> H+ + NADH + 5-Phenyl-1,3-oxazinane-2,4-dione  (cytosol)
   Genes: MGYG000313261_28_13721_12576

16. trans-3-Chloro-2-propene-1-ol:NAD+ oxidoreductase, EC 1.1.1.1
   NAD + trans-3-Chloro-2-propene-1-ol <=> H+ + NADH + 3-Chloroallyl aldehyde  (cytosol)
   Genes: MGYG000313261_28_13721_12576

17. cis-3-Chloro-2-propene-1-ol:NAD+ oxidoreductase, EC 1.1.1.1
   NAD + cis-3-Chloro-2-propene-1-ol <=> H+ + NADH + cis-3-Chloroallyl aldehyde  (cytosol)
   Genes: MGYG000313261_28_13721_12576

Subsystem: 3-methylbutanol biosynthesis (engineered)